Phenylalanine, tyrosine and tryptophan biosynthesis in Acidothermus cellulolyticus 11B
Subsystem of KBase model GCF_000015025.1, a genome-scale metabolic model of Acidothermus cellulolyticus 11B. It holds 19 reactions and 17 genes.
The model file names no subsystems; reactions are grouped by the subsystem or pathway that their identifiers have in BiGG, VMH, KEGG or MetaCyc, so a group may be only a fragment of its pathway.

1. L-arogenate:NADP+ oxidoreductase (rxn00526_c0), EC 1.3.1.78, 1.3.1.79
   NADP + Pretyrosine -> NADPH + CO2 + L-Tyrosine  (cytosol)
   Genes: ACEL_RS06350

2. ATP:shikimate 3-phosphotransferase (rxn01739_c0), EC 2.7.1.71
   ATP + Shikimate <-> ADP + H+ + 3-phosphoshikimate  (cytosol)
   Genes: ACEL_RS04845 and ACEL_RS06730

3. Phosphoenolpyruvate:3-phosphoshikimate 5-O-(1-carboxyvinyl)-transferase (rxn02476_c0), EC 2.5.1.19
   Phosphoenolpyruvate + 3-phosphoshikimate <-> Phosphate + 5-O--1-Carboxyvinyl-3-phosphoshikimate  (cytosol)
   Genes: ACEL_RS02755

4. 5-O-(1-Carboxyvinyl)-3-phosphoshikimate phosphate-lyase (chorismate-forming) (rxn01255_c0), EC 4.2.3.5
   5-O--1-Carboxyvinyl-3-phosphoshikimate -> Phosphate + Chorismate  (cytosol)
   Genes: ACEL_RS06735

5. Chorismate pyruvate-lyase (amino-accepting) (rxn00727_c0), EC 4.1.3.27
   L-Glutamine + Chorismate -> Pyruvate + L-Glutamate + H+ + Anthranilate  (cytosol)
   Genes: ACEL_RS05510 and ACEL_RS00100

6. N-(5-Phospho-D-ribosyl)anthranilate:pyrophosphate phosphoribosyl-transferase (rxn00791_c0), EC 2.4.2.18
   Anthranilate + PRPP -> PPi + H+ + N-5-phosphoribosyl-anthranilate  (cytosol)
   Genes: ACEL_RS04985

7. N-(5-Phospho-beta-D-ribosyl)anthranilate ketol-isomerase (rxn02508_c0), EC 5.3.1.24
   N-5-phosphoribosyl-anthranilate -> 1-(2-carboxyphenylamino)-1-deoxyribulose 5-phosphate  (cytosol)

8. 1-(2-Carboxyphenylamino)-1-deoxy-D-ribulose-5-phosphate carboxy-lyase(cyclizing) (rxn02507_c0), EC 4.1.1.48
   H+ + 1-(2-carboxyphenylamino)-1-deoxyribulose 5-phosphate -> H2O + CO2 + Indoleglycerol phosphate  (cytosol)
   Genes: ACEL_RS05520

9. (1S,2R)-1-C-(indol-3-yl)glycerol 3-phosphate D-glyceraldehyde-3-phosphate-lyase (rxn01682_c0), EC 4.1.2.8, 4.2.1.20
   Indoleglycerol phosphate <-> Glyceraldehyde3-phosphate + indol  (cytosol)
   Genes: ACEL_RS05525 and ACEL_RS05530

10. L-serine hydro-lyase (adding indole; L-tryptophan-forming) (rxn00474_c0), EC 4.2.1.122, 4.2.1.20
   L-Serine + indol -> H2O + L-Tryptophan  (cytosol)
   Genes: ACEL_RS05525 and ACEL_RS05530

11. chorismate pyruvate-lyase (amino-accepting; anthranilate-forming) (rxn00726_c0), EC 4.1.3.27
   NH3 + Chorismate -> H2O + Pyruvate + H+ + Anthranilate  (cytosol)
   Genes: ACEL_RS05510 and ACEL_RS00100

12. Chorismate pyruvatemutase (rxn01256_c0), EC 5.4.99.5
   Chorismate -> Prephenate  (cytosol)

13. prephenate hydro-lyase (decarboxylating; phenylpyruvate-forming) (rxn01000_c0), EC 4.2.1.51, 4.2.1.91
   H+ + Prephenate -> H2O + CO2 + Phenylpyruvate  (cytosol)
   Genes: ACEL_RS10905

14. L-arogenate:2-oxoglutarate aminotransferase (rxn01270_c0), EC 2.6.1.57, 2.6.1.78
   Oxaloacetate + Pretyrosine <-> L-Aspartate + Prephenate  (cytosol)
   Genes: ACEL_RS00190

15. Shikimate:NADP+ 3-oxidoreductase (rxn01740_c0), EC 1.1.1.25, 1.1.1.282
   NADP + Shikimate <-> NADPH + H+ + 3-Dehydroshikimate  (cytosol)
   Genes: ACEL_RS06825

16. Phosphoenolpyruvate:D-erythrose-4-phosphate C-(1-carboxyvinyl)transferase (phosphate hydrolysing, 2-carboxy-2-oxoethyl-forming) (rxn01332_c0), EC 2.5.1.54, 4.1.2.15
   H2O + Phosphoenolpyruvate + D-Erythrose4-phosphate -> Phosphate + DAHP  (cytosol)
   Genes: ACEL_RS05070

17. 2-Dehydro-3-deoxy-D-arabino-heptonate 7-phosphate phosphate-lyase (cyclyzing) (rxn02212_c0), EC 4.2.3.4
   DAHP -> Phosphate + 5-Dehydroquinate  (cytosol)
   Genes: ACEL_RS06725

18. 3-Dehydroquinate hydro-lyase (rxn02213_c0), EC 4.2.1.10
   5-Dehydroquinate -> H2O + 3-Dehydroshikimate  (cytosol)
   Genes: ACEL_RS06720

19. L-arogenate:NAD+ oxidoreductase (rxn00525_c0), EC 1.3.1.43, 1.3.1.79
   NAD + Pretyrosine -> NADH + CO2 + L-Tyrosine  (cytosol)
   Genes: ACEL_RS06350

Genes: ACEL_RS05525, ACEL_RS05530, ACEL_RS06350, ACEL_RS04845, ACEL_RS06730, ACEL_RS06725, ACEL_RS05510, ACEL_RS00100, ACEL_RS06825, ACEL_RS10905, ACEL_RS06735, ACEL_RS00190, ACEL_RS04985, ACEL_RS02755, ACEL_RS06720, ACEL_RS05070, ACEL_RS05520